A KEGG organism pathway
Organism: Anatilimnocola aquadivae NA78
Genes are placed on KEGG's reference pathway by orthology. The organism may not use every step.
Only part of this genome's gene assignments is listed here.

Reaction sequence 1 (genes listed for only part of it):
1) Glycine + Lipoylprotein <=> [Protein]-S8-aminomethyldihydrolipoyllysine + CO2. Reaction R03425.
2) [Protein]-S8-aminomethyldihydrolipoyllysine + Tetrahydrofolate <=> Dihydrolipoylprotein + 5,10-Methylenetetrahydrofolate + Ammonia (R04125, EC 2.1.2.10). Catalysed by glycine cleavage system T protein (aminomethyltransferase): gcvT (NA78x_002583).
3) Dihydrolipoylprotein <=> Lipoylprotein. Dihydrolipoylprotein + NAD+ <=> Lipoylprotein + NADH + H+ (R03815, EC 1.8.1.4). Catalysed by dihydrolipoyl dehydrogenase: lpdA (NA78x_006006).
4) From the substrate of step 2: Glycine + Tetrahydrofolate <=> Ammonia + 5,10-Methylenetetrahydrofolate. Glycine + Tetrahydrofolate + NAD+ <=> 5,10-Methylenetetrahydrofolate + Ammonia + CO2 + NADH + H+ (R01221, EC 1.4.1.27). Catalysed by dihydrolipoyl dehydrogenase: lpdA; glycine cleavage system T protein (aminomethyltransferase): gcvT.

Further reactions:
* L-Methionine <=> S-Adenosyl-L-methionine. Orthophosphate + Diphosphate + S-Adenosyl-L-methionine <=> ATP + L-Methionine + H2O (R00177, EC 2.5.1.6). Catalysed by S-adenosylmethionine synthetase: metK (NA78x_002598).
* S-Methyl-5-thio-D-ribose 1-phosphate <=> S-Methyl-5-thio-D-ribulose 1-phosphate (R04420, EC 5.3.1.23). Catalysed by methylthioribose-1-phosphate isomerase: mtnA (NA78x_005037).
* 3-(Imidazol-4-yl)-2-oxopropyl phosphate <=> L-Histidinol phosphate. L-Histidinol phosphate + 2-Oxoglutarate <=> 3-(Imidazol-4-yl)-2-oxopropyl phosphate + L-Glutamate (R03243, EC 2.6.1.9). Catalysed by histidinol-phosphate aminotransferase: hisC (NA78x_005195).
* UDP-2,3-bis(3-hydroxytetradecanoyl)glucosamine + Lipid X <=> Lipid A disaccharide. UDP-2,3-bis(3-hydroxytetradecanoyl)glucosamine + Lipid X <=> UDP + Lipid A disaccharide (R04606, EC 2.4.1.182). Catalysed by lipid-A-disaccharide synthase: lpxB (NA78x_004614).
* L-Glutamate <=> L-Glutamyl-tRNA(Glu). tRNA(Glu) + L-Glutamate + ATP <=> L-Glutamyl-tRNA(Glu) + Diphosphate + AMP (R05578, EC 6.1.1.17). Catalysed by glutamyl-tRNA synthetase: gltX (NA78x_003793).
* L-Glutamyl-tRNA(Glu) <=> (S)-4-Amino-5-oxopentanoate. L-Glutamyl-tRNA(Glu) + NADPH + H+ <=> (S)-4-Amino-5-oxopentanoate + tRNA(Glu) + NADP+ (R04109, EC 1.2.1.70). Catalysed by glutamyl-tRNA reductase: hemA (NA78x_001501).
* GTP <=> 2,5-Diamino-6-(5-phospho-D-ribosylamino)pyrimidin-4(3H)-one. GTP + 4 H2O <=> Formate + 2,5-Diamino-6-(5-phospho-D-ribosylamino)pyrimidin-4(3H)-one + 2 Orthophosphate (R00425, EC 3.5.4.25). Catalysed by 3,4-dihydroxy 2-butanone 4-phosphate synthase / GTP cyclohydrolase II: ribA (NA78x_006298).
* D-Ribulose 5-phosphate <=> L-3,4-Dihydroxybutan-2-one 4-phosphate. D-Ribulose 5-phosphate <=> L-3,4-Dihydroxybutan-2-one 4-phosphate + Formate (R07281, EC 4.1.99.12). Catalysed by 3,4-dihydroxy 2-butanone 4-phosphate synthase / GTP cyclohydrolase II: ribA.
* LL-2,6-Diaminoheptanedioate <=> meso-2,6-Diaminoheptanedioate (R02735, EC 5.1.1.7). Catalysed by diaminopimelate epimerase: dapF (NA78x_000832).
* Deamino-NAD+ <=> NAD+. ATP + Deamino-NAD+ + L-Glutamine + H2O <=> AMP + Diphosphate + NAD+ + L-Glutamate (R00257, EC 6.3.5.1). Catalysed by NAD+ synthase (glutamine-hydrolysing): nadE (NA78x_003062).
* Enzyme N6-(dihydrolipoyl)lysine <=> Enzyme N6-(lipoyl)lysine. Enzyme N6-(dihydrolipoyl)lysine + NAD+ <=> Enzyme N6-(lipoyl)lysine + NADH + H+ (R07618, EC 1.8.1.4). Catalysed by dihydrolipoyl dehydrogenase: lpdA.
* Formylmethanofuran <=> 5-Formyl-5,6,7,8-tetrahydromethanopterin. Formylmethanofuran + 5,6,7,8-Tetrahydromethanopterin <=> Methanofuran + 5-Formyl-5,6,7,8-tetrahydromethanopterin (R03390, EC 2.3.1.101). Catalysed by formylmethanofuran--tetrahydromethanopterin N-formyltransferase: fhcD (NA78x_005142).
* N-Acetyl-L-glutamate <=> N-Acetyl-L-glutamate 5-phosphate. ATP + N-Acetyl-L-glutamate <=> ADP + N-Acetyl-L-glutamate 5-phosphate (R02649, EC 2.7.2.8). Catalysed by acetylglutamate kinase: argB (NA78x_003606).
* N-Acetyl-L-glutamate 5-phosphate <=> N-Acetyl-L-glutamate 5-semialdehyde. N-Acetyl-L-glutamate 5-semialdehyde + Orthophosphate + NADP+ <=> N-Acetyl-L-glutamate 5-phosphate + NADPH + H+ (R03443, EC 1.2.1.38). Catalysed by N-acetyl-gamma-glutamyl-phosphate reductase: argC (NA78x_000863).
* 7-Carboxy-7-carbaguanine <=> 7-Cyano-7-carbaguanine. 2 ATP + Ammonia + 7-Carboxy-7-carbaguanine <=> 2 AMP + 2 Diphosphate + 7-Cyano-7-carbaguanine (R09978, EC 6.3.4.20). Catalysed by 7-cyano-7-deazaguanine synthase: NA78x_003268.
* 2-Dehydro-3-deoxy-D-arabino-heptonate 7-phosphate <=> 3-Dehydroquinate. 2-Dehydro-3-deoxy-D-arabino-heptonate 7-phosphate <=> 3-Dehydroquinate + Orthophosphate (R03083, EC 4.2.3.4). Catalysed by 3-dehydroquinate synthase: aroB (NA78x_004352).
* Acetyl phosphate <=> Acetyl-CoA. Acetyl-CoA + Orthophosphate <=> CoA + Acetyl phosphate (R00230, EC 2.3.1.8). Catalysed by putative phosphotransacetylase: pduL (NA78x_004813).
* O-Phospho-4-hydroxy-L-threonine <=> 2-Amino-3-oxo-4-phosphonooxybutyrate. O-Phospho-4-hydroxy-L-threonine + NAD+ <=> 2-Amino-3-oxo-4-phosphonooxybutyrate + NADH + H+ (R05681, EC 1.1.1.262). Catalysed by 4-hydroxythreonine-4-phosphate dehydrogenase: pdxA (NA78x_005729).
* 2-Amino-3-oxo-4-phosphonooxybutyrate <=> 3-Amino-2-oxopropyl phosphate. 2-Amino-3-oxo-4-phosphonooxybutyrate <=> 3-Amino-2-oxopropyl phosphate + CO2 (R07406, EC 1.1.1.262). Catalysed by 4-hydroxythreonine-4-phosphate dehydrogenase: pdxA.
* Orotate + 5-Phospho-alpha-D-ribose 1-diphosphate <=> Orotidine 5'-phosphate. Orotidine 5'-phosphate + Diphosphate <=> Orotate + 5-Phospho-alpha-D-ribose 1-diphosphate (R01870, EC 2.4.2.10). Catalysed by orotate phosphoribosyltransferase: pyrE (NA78x_002960).
* L-Threonine <=> 2-Oxobutanoate. L-Threonine <=> 2-Oxobutanoate + Ammonia (R00996, EC 4.3.1.19). Catalysed by threonine dehydratase: ilvA (NA78x_001618), ilvA (NA78x_002652).
* dTMP <=> dTDP. ATP + dTMP <=> ADP + dTDP (R02094, EC 2.7.4.9). Catalysed by dTMP kinase: tmk (NA78x_004168).
* L-Tyrosine <=> 3-(4-Hydroxyphenyl)pyruvate. L-Tyrosine + 2-Oxoglutarate <=> 3-(4-Hydroxyphenyl)pyruvate + L-Glutamate (R00734, EC 2.6.1.9). Catalysed by histidinol-phosphate aminotransferase: hisC.
* L-Serine <=> Pyruvate. L-Serine <=> Pyruvate + Ammonia (R00220, EC 4.3.1.19). Catalysed by threonine dehydratase: ilvA.
* Xanthosine 5'-phosphate <=> GMP. ATP + Xanthosine 5'-phosphate + Ammonia <=> AMP + Diphosphate + GMP (R01230, EC 6.3.5.2). Catalysed by GMP synthase (glutamine-hydrolysing): guaA (NA78x_005150).
* Xanthosine 5'-phosphate <=> GMP. ATP + Xanthosine 5'-phosphate + L-Glutamine + H2O <=> AMP + Diphosphate + GMP + L-Glutamate (R01231, EC 6.3.5.2). Catalysed by GMP synthase (glutamine-hydrolysing): guaA.
* Sulfate <=> Adenylyl sulfate. ATP + Sulfate <=> Diphosphate + Adenylyl sulfate (R00529, EC 2.7.7.4). Catalysed by sulfate adenylyltransferase subunit 2: cysD (NA78x_001001).
* UDP-alpha-D-galactose <=> UDP-glucose. UDP-glucose <=> UDP-alpha-D-galactose (R00291, EC 5.1.3.2). Catalysed by UDP-glucose 4-epimerase: galE (NA78x_000098).
* Phenylpyruvate <=> L-Phenylalanine. L-Phenylalanine + 2-Oxoglutarate <=> Phenylpyruvate + L-Glutamate (R00694, EC 2.6.1.9). Catalysed by histidinol-phosphate aminotransferase: hisC.
* Starch <=> D-Glucose 1-phosphate. Starch + Orthophosphate <=> Amylose + D-Glucose 1-phosphate (R02111, EC 2.4.1.1). Catalysed by 4-alpha-glucanotransferase: malQ (NA78x_004533); 4-alpha-glucanotransferase: NA78x_000925.
* Ubiquinone + NADH + H+ => Ubiquinol + NAD+. Ubiquinone + NADH + H+ + 4 H+ <=> Ubiquinol + NAD+ + 4 H+ (R11945, EC 7.1.1.2). Catalysed by NADH-quinone oxidoreductase subunit F: nuoF (NA78x_005800); NADH-quinone oxidoreductase subunit H: nuoH (NA78x_004222), nuoH (NA78x_005798).
* 2-Oxoadipate <=> Glutaryl-CoA. 2-Oxoadipate + CoA + NAD+ <=> Glutaryl-CoA + CO2 + NADH + H+ (R01933, EC 1.2.1.-). Catalysed by dihydrolipoyl dehydrogenase: lpdA.
* Propanoyl-CoA <=> Propanoyl phosphate. Propanoyl-CoA + Orthophosphate <=> Propanoyl phosphate + CoA (R00921, EC 2.3.1.8). Catalysed by putative phosphotransacetylase: pduL.
* Pyruvate <=> Acetyl-CoA. Pyruvate + CoA + NAD+ <=> Acetyl-CoA + CO2 + NADH + H+ (R00209, EC 1.2.1.104). Catalysed by dihydrolipoyl dehydrogenase: lpdA.
* 2-Oxoglutarate <=> Succinyl-CoA. 2-Oxoglutarate + CoA + NAD+ <=> Succinyl-CoA + CO2 + NADH + H+ (R08549, EC 1.2.1.105). Catalysed by dihydrolipoyl dehydrogenase: lpdA.
* Guanine <=> GMP. GMP + Diphosphate <=> Guanine + 5-Phospho-alpha-D-ribose 1-diphosphate (R01229, EC 2.4.2.8). Catalysed by hypoxanthine phosphoribosyltransferase: hpt (NA78x_005613).
* Xanthine <=> Xanthosine 5'-phosphate. Xanthosine 5'-phosphate + Diphosphate <=> Xanthine + 5-Phospho-alpha-D-ribose 1-diphosphate (R02142, EC 2.4.2.8). Catalysed by hypoxanthine phosphoribosyltransferase: hpt.
* Methanethiol <=> Dimethyl sulfide. S-Adenosyl-L-methionine + Methanethiol <=> S-Adenosyl-L-homocysteine + Dimethyl sulfide (R11546, EC 2.1.1.334). Catalysed by methanethiol S-methyltransferase: mddA (NA78x_004225).
* IMP <=> Hypoxanthine. IMP + Diphosphate <=> Hypoxanthine + 5-Phospho-alpha-D-ribose 1-diphosphate (R01132, EC 2.4.2.8). Catalysed by hypoxanthine phosphoribosyltransferase: hpt.
* dUDP <=> dUMP. ATP + dUMP <=> ADP + dUDP (R02098, EC 2.7.4.9). Catalysed by dTMP kinase: tmk.
* Maltose <=> D-Glucose. Amylose + n D-Glucose <=> n Maltose (R05196, EC 2.4.1.25). Catalysed by 4-alpha-glucanotransferase: malQ; 4-alpha-glucanotransferase: NA78x_000925.
* Glutaminyl-tRNA <=> L-Glutamyl-tRNA(Gln). Glutaminyl-tRNA + L-Glutamate + Orthophosphate + ADP <=> L-Glutamyl-tRNA(Gln) + L-Glutamine + ATP + H2O (R03905, EC 6.3.5.7). Catalysed by aspartyl-tRNA(Asn)/glutamyl-tRNA(Gln) amidotransferase subunit B: gatB (NA78x_002543).

Other genes on the map:
* atpC (NA78x_004203): F-type H+-transporting ATPase subunit epsilon [K02114]

The pathway described above: Metabolic pathways - Anatilimnocola aquadivae NA78
KEGG pathway aaqd01100
Class: Pathway map

Modules complete in this genome:
* PreQ1 biosynthesis, GTP => 7-Aminomethyl-7-deazaguanine (M00988)
